C5-Branched dibasic acid metabolism - Mycobacteroides abscessus subsp. massiliense GO 06
KEGG pathway mmv00660
Organism: Mycobacteroides abscessus subsp. massiliense GO 06 (Prokaryotes > Bacteria > Actinomycetota > Mycobacteroides)
Genes are placed on KEGG's reference pathway by orthology. The organism may not use every step.
Class: Metabolism > Carbohydrate metabolism

Isoleucine biosynthesis, pyruvate => 2-oxobutanoate (module M00535, partly present)
1. Pyruvate => (R)-2-Methylmalate. Reaction R07399. No gene is listed for this step.
2. (R)-2-Methylmalate <=> 2-Methylmaleate. (R)-2-Methylmalate <=> 2-Methylmaleate + H2O (R03896, EC 4.2.1.35). Catalysed by 3-isopropylmalate/(R)-2-methylmalate dehydratase large subunit: MYCMA_02825, MYCMA_1813; 3-isopropylmalate/(R)-2-methylmalate dehydratase small subunit: MYCMA_02820, MYCMA_1812.
3. 2-Methylmaleate <=> D-erythro-3-Methylmalate. 2-Methylmaleate + H2O <=> D-erythro-3-Methylmalate (R03898, EC 4.2.1.35). Catalysed by 3-isopropylmalate/(R)-2-methylmalate dehydratase large subunit: MYCMA_02825, MYCMA_1813; 3-isopropylmalate/(R)-2-methylmalate dehydratase small subunit: MYCMA_02820, MYCMA_1812.
4. D-erythro-3-Methylmalate <=> 2-Oxobutanoate. 2-Oxobutanoate + CO2 + NADH + H+ <=> D-erythro-3-Methylmalate + NAD+ (R00994, EC 1.1.1.85). Catalysed by 3-isopropylmalate dehydrogenase: MYCMA_1818.

Further reactions
Pyruvate => (S)-2-Acetolactate. (S)-2-Acetolactate + CO2 <=> 2 Pyruvate (R00226, EC 2.2.1.6). Catalysed by acetolactate synthase I/II/III large subunit: MYCMA_1144, MYCMA_1830, MYCMA_1910; acetolactate synthase I/III small subunit: MYCMA_1829.
Itaconate <=> Itaconyl-CoA. ATP + Itaconate + CoA <=> ADP + Orthophosphate + Itaconyl-CoA (R02404, EC 6.2.1.5). Catalysed by succinyl-CoA synthetase alpha subunit: MYCMA_0561; succinyl-CoA synthetase beta subunit: MYCMA_0560.
